2702.472 (emmamglass/bacterialvaginosis_interactions): Valine, leucine and isoleucine biosynthesis
Organism: Gardnerella vaginalis
3 reactions and 3 genes.
The model file names no subsystems; reactions are grouped by the subsystem or pathway that their identifiers have in BiGG, VMH, KEGG or MetaCyc, so a group may be only a fragment of its pathway.
The model names genes by KEGG entries, such as gva:HMPREF0424_1311. These are probably homologs, not this organism's own genes.

1. Valine--Pyruvate Aminotransferase (rxn29946_c), EC 2.6.1.66
   Pyruvate + L-Valine <=> L-Alanine + 3-Methyl-2-oxobutanoate  (cytosol)
   Genes: gva:HMPREF0424_1311 or gva:HMPREF0424_0819

2. Acetolactate Synthase (rxn27667_c), EC 2.2.1.6
   Pyruvate + H+ + 2-Oxobutyrate <=> CO2 + 2-Aceto-2-hydroxybutanoate  (cytosol)
   Genes: gva:HMPREF0424_1043

3. (S)-2-acetolactate pyruvate-lyase (carboxylating) (rxn30334_c), EC 2.2.1.6, 4.1.3.18
   2 Pyruvate + H+ => CO2 + (2S)-2-hydroxy-2-methyl-3-oxobutanoate  (cytosol)
   Genes: gva:HMPREF0424_1043

Genes: gva:HMPREF0424_1311, gva:HMPREF0424_0819, gva:HMPREF0424_1043